AGORA2 Cutibacterium acnes HL005PA1: Pyrimidine catabolism
Organism: Cutibacterium acnes HL005PA1
16 reactions and 18 genes.

- 2-Deoxy-5-hydroxymethylcytidine-5-diphosphate + ATP <-> 2-Deoxy-5-hydroxymethylcytidine-5-triphosphate + ADP in the cytosol. ATP:2-deoxy-5-hydroxymethylcytidine-5-diphosphate phosphotransferase, encoded by WP_002515614.1.
- dCMP + H2O + H+ -> dUMP + Ammonium in the cytosol. dCMP deaminase irreversible, encoded by HMPREF9594_RS07655.
- dUMP + H2O -> Deoxyuridine + phosphate in the cytosol. 5-Nucleotidase (dUMP) (EC 3.1.3.5, 3.1.3.89), encoded by HMPREF9594_RS06060 or HMPREF9594_RS06065 or HMPREF9594_RS06070.
- dCTP + 2 H2O -> dUMP + Ammonium + Diphosphate in the cytosol. dCTP aminohydrolase (dUMP-forming), encoded by WP_002514731.1 or HMPREF9594_RS04285.
- (S)-dihydroorotate + NAD+ -> H+ + NADH + Orotate in the cytosol. NAD dependent dihydoorotic acid dehydrogenase, encoded by 765096.3.2014_11.peg or 765096.3.2015_10.peg.
- dUTP + H2O -> dUMP + H+ + Diphosphate in the cytosol. DUTP Diphosphatase (EC 3.6.1.-, 3.6.1.23, 3.6.1.9), encoded by (HMPREF9594_RS02350 or WP_002517815.1) or (HMPREF9594_RS11375 or WP_002516473.1).
- dCMP + H2O -> Deoxycytidine + phosphate in the cytosol. 5-Nucleotidase (dCMP) (EC 3.1.3.5, 3.1.3.89), encoded by HMPREF9594_RS06060 or HMPREF9594_RS06065 or HMPREF9594_RS06070.
- Deoxycytidine + H2O + H+ -> Deoxyuridine + Ammonium in the cytosol. Deoxycytidine Deaminase (EC 3.5.4.5), encoded by (HMPREF9594_RS04285 or WP_002514731.1) or HMPREF9594_RS04220.
- CMP + H2O -> Cytidine + phosphate in the cytosol. 5-Nucleotidase (CMP) (EC 3.1.3.5, 3.1.3.91), encoded by HMPREF9594_RS06060 or HMPREF9594_RS06070 or HMPREF9594_RS06065.
- Cytidine + H2O + H+ -> Ammonium + Uridine in the cytosol. Cytidine Deaminase (EC 3.5.4.5), encoded by (HMPREF9594_RS04285 or WP_002514731.1) or HMPREF9594_RS04220.
- dTMP + H2O -> phosphate + Thymidine in the cytosol. 5-Nucleotidase (dTMP) (EC 3.1.3.35, 3.1.3.5, 3.1.3.89), encoded by HMPREF9594_RS06060 or HMPREF9594_RS06070 or HMPREF9594_RS06065.
- phosphate + Thymidine <-> 2-Deoxy-D-ribose 1-phosphate + Thymine in the cytosol. Thymidine Phosphorylase (EC 2.4.2.2, 2.4.2.4), encoded by HMPREF9594_RS03775 or WP_002516498.1.
- H+ + NADH + Thymine -> 5,6-dihydrothymine + NAD+ in the cytosol. 5, 6-Dihydrothymine:NAD+ Oxidoreductase (EC 1.3.1.1), encoded by WP_002551104.1.
- H2O + P1,P4-Bis(5-uridyl) tetraphosphate; UppppU <-> 2 H+ + UMP + UTP in the cytosol. P1,P4-Bis(5-nucleosyl)-tetraphosphate nucleotidohydrolase (EC 3.6.1.17), encoded by HMPREF9594_RS03815.
- H2O + UMP -> phosphate + Uridine in the cytosol. 5-Nucleotidase (UMP) (EC 3.1.3.5), encoded by HMPREF9594_RS06065 or HMPREF9594_RS06060 or HMPREF9594_RS06070.
- 5,6-dihydrouracil + NAD+ -> H+ + NADH + uracil in the cytosol. 5, 6-Dihydrouracil:NAD+ Oxidoreductase (EC 1.3.1.1), encoded by WP_002551104.1.

Genes: WP_002515614.1, HMPREF9594_RS04285, WP_002514731.1, HMPREF9594_RS04220, HMPREF9594_RS07655, 765096.3.2014_11.peg, 765096.3.2015_10.peg, HMPREF9594_RS02350, WP_002517815.1, HMPREF9594_RS11375, WP_002516473.1, HMPREF9594_RS06060, HMPREF9594_RS06065, HMPREF9594_RS06070, HMPREF9594_RS03775, WP_002516498.1, HMPREF9594_RS03815, WP_002551104.1